AGORA2 Cronobacter sakazakii ES35: Peptide metabolism
Organism: Cronobacter sakazakii ES35
18 reactions and 5 genes.

1. Hydrolysis of L-alanyl-L-aspartate, EC 3.4.11.23
   L-alanyl-L-aspartate + H2O ⇌ L-alanine + L-aspartate  (cytosol)
   Genes: UQ1_RS0103740 or UQ1_RS0105015 or UQ1_RS0109175 or UQ1_RS0106085 or UQ1_RS0116420
   MetaNetX MNXR63966

2. Hydrolysis of L-alanyl-L-glutamine, EC 3.4.11.23
   L-alanyl-L-glutamine + H2O ⇌ L-alanine + L-glutamine  (cytosol)
   Genes: UQ1_RS0103740 or UQ1_RS0105015 or UQ1_RS0109175 or UQ1_RS0106085 or UQ1_RS0116420
   MetaNetX MNXR63967

3. Hydrolysis of L-alanyl-L-glutamate, EC 3.4.11.23
   L-alanyl-L-glutamate + H2O ⇌ L-alanine + L-glutamate  (cytosol)
   Genes: UQ1_RS0103740 or UQ1_RS0105015 or UQ1_RS0109175 or UQ1_RS0106085 or UQ1_RS0116420
   MetaNetX MNXR46338

4. Hydrolysis of L-alanylglycine, EC 3.4.11.23
   L-alanylglycine + H2O ⇌ L-alanine + Glycine  (cytosol)
   Genes: UQ1_RS0103740 or UQ1_RS0105015 or UQ1_RS0109175 or UQ1_RS0106085 or UQ1_RS0116420
   MetaNetX MNXR63968

5. Hydrolysis of L-alanyl-L-histidine, EC 3.4.11.23
   L-alanyl-L-histidine + H2O ⇌ L-alanine + L-histidine  (cytosol)
   Genes: UQ1_RS0103740 or UQ1_RS0105015 or UQ1_RS0109175 or UQ1_RS0106085 or UQ1_RS0116420
   MetaNetX MNXR63969

6. Hydrolysis of L-alanyl-L-leucine, EC 3.4.11.23
   L-alanyl-L-leucine + H2O ⇌ L-alanine + L-leucine  (cytosol)
   Genes: UQ1_RS0103740 or UQ1_RS0105015 or UQ1_RS0109175 or UQ1_RS0106085 or UQ1_RS0116420
   MetaNetX MNXR14387

7. Hydrolysis of L-alanyl-L-threonine, EC 3.4.11.23
   L-alanyl-L-threonine + H2O ⇌ L-alanine + L-threonine  (cytosol)
   Genes: UQ1_RS0103740 or UQ1_RS0105015 or UQ1_RS0109175 or UQ1_RS0106085 or UQ1_RS0116420
   MetaNetX MNXR80879

8. Hydrolysis of L-methionyl-L-alanine, EC 3.4.11.23
   H2O + L-methionyl-L-alanine ⇌ L-alanine + L-methionine  (cytosol)
   Genes: UQ1_RS0103740 or UQ1_RS0105015 or UQ1_RS0109175 or UQ1_RS0106085 or UQ1_RS0116420
   MetaNetX MNXR80876

9. Hydrolysis of Glycyl-L-methionine, EC 3.4.11.23
   Glycyl-L-methionine + H2O ⇌ Glycine + L-methionine  (cytosol)
   Genes: UQ1_RS0103740 or UQ1_RS0105015 or UQ1_RS0109175 or UQ1_RS0106085 or UQ1_RS0116420
   MetaNetX MNXR63965

10. Hydrolysis of Glycyl-L-asparagine, EC 3.4.11.23
   Glycyl-L-asparagine + H2O ⇌ L-asparagine + Glycine  (cytosol)
   Genes: UQ1_RS0103740 or UQ1_RS0105015 or UQ1_RS0109175 or UQ1_RS0106085 or UQ1_RS0116420
   MetaNetX MNXR63971

11. Hydrolysis of Glycyl-L-aspartate, EC 3.4.11.23
   Glycyl-L-aspartate + H2O ⇌ L-aspartate + Glycine  (cytosol)
   Genes: UQ1_RS0103740 or UQ1_RS0105015 or UQ1_RS0109175 or UQ1_RS0106085 or UQ1_RS0116420
   MetaNetX MNXR63975

12. Hydrolysis of Glycyl-L-glutamine, EC 3.4.11.23
   Glycyl-L-glutamine + H2O ⇌ L-glutamine + Glycine  (cytosol)
   Genes: UQ1_RS0103740 or UQ1_RS0105015 or UQ1_RS0109175 or UQ1_RS0106085 or UQ1_RS0116420
   MetaNetX MNXR63972

13. Hydrolysis of Glycyl-L-glutamate, EC 3.4.11.23
   Glycyl-L-glutamate + H2O ⇌ L-glutamate + Glycine  (cytosol)
   Genes: UQ1_RS0103740 or UQ1_RS0105015 or UQ1_RS0109175 or UQ1_RS0106085 or UQ1_RS0116420
   MetaNetX MNXR63973

14. Hydrolysis of Glycylleucine, EC 3.4.11.2
   Glycylleucine + H2O ⇌ Glycine + L-leucine  (cytosol)
   Genes: UQ1_RS0103740 or UQ1_RS0105015 or UQ1_RS0109175 or UQ1_RS0106085 or UQ1_RS0116420
   MetaNetX MNXR100349

15. Hydrolysis of Glycylphenylalanine, EC 3.4.11.2
   Glycylphenylalanine + H2O ⇌ Glycine + L-phenylalanine  (cytosol)
   Genes: UQ1_RS0103740 or UQ1_RS0105015 or UQ1_RS0109175 or UQ1_RS0106085 or UQ1_RS0116420
   MetaNetX MNXR100357

16. Hydrolysis of Prolylglycine, EC 3.4.13.18
   Glycylproline + H2O ⇌ Glycine + L-proline  (cytosol)
   Genes: UQ1_RS0103740 or UQ1_RS0105015 or UQ1_RS0109175 or UQ1_RS0106085 or UQ1_RS0116420
   MetaNetX MNXR100360

17. Hydrolysis of Glycyl-L-tyrosine, EC 3.4.11.23
   Glycyl-L-tyrosine + H2O ⇌ Glycine + L-tyrosine  (cytosol)
   Genes: UQ1_RS0103740 or UQ1_RS0105015 or UQ1_RS0109175 or UQ1_RS0106085 or UQ1_RS0116420
   MetaNetX MNXR29607

18. Gly-Cys aminopeptidase
   Gly-Cys + H2O → L-cysteine + Glycine  (cytosol)
   Genes: UQ1_RS0103740 or UQ1_RS0105015 or UQ1_RS0109175 or UQ1_RS0106085 or UQ1_RS0116420
   MetaNetX MNXR29604